Galactose metabolism in Streptococcus pneumoniae R6
Subsystem of KBase model GCF_000007045.1, a genome-scale metabolic model of Streptococcus pneumoniae R6. It holds 12 reactions and 16 genes.
The model file names no subsystems; reactions are grouped by the subsystem or pathway that their identifiers have in BiGG, VMH, KEGG or MetaCyc, so a group may be only a fragment of its pathway.

1. UDPglucose 4-epimerase, EC 5.1.3.2
   UDP-glucose <-> UDP-galactose  (cytosol)
   Genes: spr1683 and spr1460 and spr1647

2. UDP-D-galactopyranose furanomutase, EC 5.4.99.9
   UDP-galactose <-> UDP-D-galacto-1,4-furanose  (cytosol)
   Genes: spr0319

3. UTP:alpha-D-galactose-1-phosphate uridylyltransferase, EC 2.7.7.10
   UTP + D-Galactose 1-phosphate <-> PPi + UDP-galactose  (cytosol)
   Genes: spr1648 and spr1667

4. a-galactosidase (stachyose), EC 3.2.1.22
   H2O + Stachyose -> Galactose + Melitose  (cytosol)
   Genes: spr1713

5. melibiose galactohydrolase, EC 3.2.1.22
   H2O + Melibiose <-> D-Glucose + Galactose  (cytosol)
   Genes: spr1713

6. ATP:D-galactose 1-phosphotransferase, EC 2.7.1.6
   ATP + Galactose <-> ADP + H+ + D-Galactose 1-phosphate  (cytosol)
   Genes: spr1668

7. Raffinose galactohydrolase, EC 3.2.1.22
   H2O + Melitose -> Sucrose + Galactose  (cytosol)
   Genes: spr1713

8. Lactose 6-phosphate 6-phosphogalactohydrolase, EC 3.2.1.85
   H2O + Lactose-6-phosphate -> beta-D-Glucose + 6-Phospho-D-galactose  (cytosol)
   Genes: spr0424 and spr1069

9. D-Galactose 6-phosphate ketol-isomerase, EC 5.3.1.26
   6-Phospho-D-galactose <-> D-Tagatose 6-phosphate  (cytosol)
   Genes: spr1076 or spr1075

10. ATP:D-tagatose-6-phosphate 1-phosphotransferase, EC 2.7.1.11, 2.7.1.144, 2.7.1.56
   ATP + D-Tagatose 6-phosphate <-> ADP + H+ + D-Tagatose 1,6-biphosphate  (cytosol)
   Genes: (spr1074 and spr0779) or spr0796

11. D-tagatose 1,6-bisphosphate D-glyceraldehyde-3-phosphate-lyase (glycerone-phosphate-forming), EC 4.1.2.40
   D-Tagatose 1,6-biphosphate <-> Glycerone-phosphate + Glyceraldehyde3-phosphate  (cytosol)
   Genes: spr1073

12. rxn03838, EC 3.2.1.22
   H2O + Manninotriose -> Galactose + Melibiose  (cytosol)
   Genes: spr1713